1,5-anhydrofructose degradation in an organism or community that the file does not name
Subsystem of Andres (Talon-Jost/SynCom), a genome-scale metabolic model of an organism or community that the file does not name. It holds 6 reactions and 3 genes.

reaction | equation | compartment | EC | gene rule | PMID
rxn00558_c0: D-glucose-6-phosphate aldose-ketose-isomerase | D-glucose-6-phosphate <=> D-fructose-6-phosphate | cytosol | 5.3.1.9 | gnl_DSMZ_unitig_0_quiver_consensus_6033052_6034668 | -
rxn00559_c0: D-mannose-6-phosphate aldose-ketose-isomerase | D-mannose-6-phosphate <=> D-fructose-6-phosphate | cytosol | 5.3.1.8 | gnl_DSMZ_unitig_0_quiver_consensus_1151562_1150114 or gnl_DSMZ_unitig_0_quiver_consensus_4852841_4854304 | -
rxn02380_c0: beta-D-Glucose 6-phosphate ketol-isomerase | beta-D-Glucose 6-phosphate <=> D-fructose-6-phosphate | cytosol | 5.3.1.9 | gnl_DSMZ_unitig_0_quiver_consensus_6033052_6034668 | -
rxn01977_c0: alpha-D-Glucose 6-phosphate ketol-isomerase | D-glucose-6-phosphate <=> beta-D-Glucose 6-phosphate | cytosol | 5.3.1.9 | gnl_DSMZ_unitig_0_quiver_consensus_6033052_6034668 | -
rxn15270_c0: D-mannose-6-phosphate aldose-ketose-isomerase | D-mannose-6-phosphate <=> 6-O-phosphonato-beta-D-fructofuranose | cytosol | 5.3.1.8 | gnl_DSMZ_unitig_0_quiver_consensus_1151562_1150114 or gnl_DSMZ_unitig_0_quiver_consensus_4852841_4854304 | -
rxn15364_c0: alpha-D-Glucose 6-phosphate ketol-isomerase | 6-O-phosphonato-alpha-D-glucopyranose <=> 6-O-phosphonato-beta-D-fructofuranose | cytosol | 5.3.1.9 | gnl_DSMZ_unitig_0_quiver_consensus_6033052_6034668 | -